SRR22360836_bin.2 (ParkinsonLab/Chicken_microbiome): 4-chlorocatechol degradation
Organism: an organism or community that the file does not name
3 reactions and 1 gene.

1. 3-oxoadipate:NAD+ oxidoreductase (rxn02141_c0), EC 1.3.1.32
   H+ + NADH + Maleylacetate → NAD + 3-Oxoadipate  (cytosol)
   Genes: k141_1997_1495_209

2. 3-oxoadipate:NADP+ oxidoreductase (rxn02142_c0), EC 1.3.1.32
   H+ + NADPH + Maleylacetate → NADP + 3-Oxoadipate  (cytosol)
   Genes: k141_1997_1495_209

3. maleylacetate reductase (rxn16086_c0), EC 1.3.1.32
   H+ + NADH + 5-Methylmaleylacetate → NAD + 2-Methyl-3-oxoadipate  (cytosol)
   Genes: k141_1997_1495_209